SRR9206371.asm1 (Gibbons-Lab/2021_microbiome_course_data): Amino acids and related molecules
Organism: an organism or community that the file does not name
13 reactions and 12 genes.
The model file names no subsystems; reactions are grouped by the subsystem or pathway that their identifiers have in BiGG, VMH, KEGG or MetaCyc, so a group may be only a fragment of its pathway.

reaction | equation | compartment | EC | gene rule | PMID
Dihydroxy acid dehydratase  2 3 dihydroxy 3 methylpentanoate | (R)-2,3-Dihydroxy-3-methylpentanoate -> R 2 Oxo 3 methylpentanoate + H2O | cytosol | - | k141_0_31 | -
Isoleucine dehydrogenase | H2O + L-Isoleucine + NAD+ <-> R 2 Oxo 3 methylpentanoate + H+ + NADH + Ammonium | cytosol | 1.4.1.20, 1.4.1.9 | - | -
Imidazole glycerol 3 phosphate synthase | L-Glutamine + 5-[(5-phospho-1-deoxyribulos-1-ylamino)methylideneamino]-1-(5-phosphoribosyl)imidazole-4-carboxamide -> 5-Amino-1-(5-Phospho-D-ribosyl)imidazole-4-carboxamide + D-erythro-1-(Imidazol-4-yl)glycerol 3-phosphate + L-Glutamate + H+ | cytosol | 2.4.2.-, 4.1.3.- | k141_29_34 or (k141_29_32 and k141_29_34) | -
Imidazoleglycerol phosphate dehydratase | D-erythro-1-(Imidazol-4-yl)glycerol 3-phosphate -> H2O + 3-(Imidazol-4-yl)-2-oxopropyl phosphate | cytosol | 4.2.1.19 | k141_29_31 | -
Histidinol phosphate transaminase | L-Glutamate + 3-(Imidazol-4-yl)-2-oxopropyl phosphate <-> 2-Oxoglutarate + L-Histidinol phosphate | cytosol | 2.6.1.9 | k141_29_30 | -
Ornithine transaminase | 2-Oxoglutarate + L Ornithine -> L-Glutamate 5-semialdehyde + L-Glutamate | cytosol | 2.6.1.13 | k141_62_54 | -
Imidazolonepropionase | 4-Imidazolone-5-propanoate + H2O -> N-Formimidoyl-L-glutamate | cytosol | 3.5.2.7 | k141_56_16 | -
Ornithine carbamoyltransferase | Carbamoyl phosphate + L Ornithine <-> L-Citrulline + H+ + Phosphate | cytosol | 2.1.3.3 | k141_26_187 | -
Phosphoribosyl AMP cyclohydrolase | H2O + 1-(5-Phosphoribosyl)-AMP -> 1-(5-Phosphoribosyl)-5-[(5-phosphoribosylamino)methylideneamino]imidazole-4-carboxamide | cytosol | 3.5.4.19 | k141_29_35 | -
Tryptophanase  L cysteine | L-Cysteine + H2O -> Hydrogen sulfide + Ammonium + Pyruvate | cytosol | 4.4.1.1, 4.4.1.28, 4.4.1.8 | k141_48_125 | -
2 keto 4 methylthiobutyrate transamination | 2-keto-4-methylthiobutyrate + L-Aspartate -> L-Methionine + Oxaloacetate | cytosol | - | k141_56_40 | -
L methionine S oxide reductase  H2O2 | Hydrogen peroxide + L-Methionine -> H2O + L Methionine S oxide | cytosol | - | k141_56_17 | -
L methionine S oxide reductase  trdrd | L Methionine S oxide + Reduced thioredoxin -> H2O + L-Methionine + Oxidized thioredoxin | cytosol | 1.8.4.13, 1.8.4.14 | k141_56_17 | -